One subsystem of Path2Models BMID000000142521, a genome-scale metabolic model of Corynebacterium glutamicum (strain ATCC 13032 / DSM 20300 / JCM 1318 / LMG 3730 / NCIMB 10025): 12 reactions and 13 genes.
The model assigns no subsystems; reactions are grouped by the KEGG pathway of their KEGG reaction, so a group may be only a fragment of its pathway. Arrows are two-way because the pipeline did not curate directions.

1. ATP:FMN adenylyltransferase, EC 2.7.7.2
   H(+) + ATP + flavin mononucleotide ⇌ diphosphate(3-) + FAD  (intracellular)
   Genes: cg2169 or MetaCyc_GJDM_1957_MONOMER
   KEGG R00161

2. GTP 7,8-8,9-dihydrolase (diphosphate-forming), EC 3.5.4.25
   3 H2O + GTP ⇌ 2 H(+) + diphosphate(3-) + formate + 2,5-diamino-4-hydroxy-6-(5-phosphonatoribosylamino)pyrimidine(3-)  (intracellular)
   Genes: cg1798 or MetaCyc_GJDM_1578_MONOMER
   KEGG R00425

3. 2,5-Diamino-6-hydroxy-4-(5-phosphoribosylamino)-pyrimidine 2-aminohydrolase, EC 3.5.4.26
   H(+) + H2O + 2,5-diamino-4-hydroxy-6-(5-phosphonatoribosylamino)pyrimidine(3-) ⇌ NH4(+) + 5-amino-6-(5-phospho-D-ribosylamino)uracil  (intracellular)
   Genes: cg1800 or MetaCyc_GJDM_1580_MONOMER
   KEGG R03459

4. 5-amino-6-(5-phosphoribitylamino)uracil:NADP+ 1'-oxidoreductase, EC 1.1.1.193
   H(+) + 5-amino-6-(5-phospho-D-ribosylamino)uracil + NADPH ⇌ 5-amino-6-(5-phospho-D-ribitylamino)uracil + NADP(+)  (intracellular)
   Genes: cg1800 or MetaCyc_GJDM_1580_MONOMER
   KEGG R03458

5. R07280, EC 3.1.3.-
   5-amino-6-(D-ribitylamino)uracil + phosphate ⇌ 5-amino-6-(5-phospho-D-ribitylamino)uracil + H2O  (intracellular)
   KEGG R07280

6. FMNH2:NADP+ oxidoreductase, EC 1.5.1.-, 1.5.1.29, 1.5.1.38, 1.5.1.39
   2 H(+) + flavin mononucleotide + NADPH ⇌ FMNH2 + NADP(+)  (intracellular)
   Genes: cg1850
   KEGG R05706

7. FMNH2:NAD+ oxidoreductase, EC 1.5.1.-, 1.5.1.29, 1.5.1.39, 1.5.1.41, 1.5.1.42
   2 H(+) + NADH(2-) + flavin mononucleotide ⇌ FMNH2 + NAD(+)  (intracellular)
   Genes: cg1850 or MetaCyc_GJDM_3021_MONOMER or MetaCyc_GJDM_3025_MONOMER
   KEGG R05705

8. D-ribulose 5-phosphate formate-lyase (L-3,4-dihydroxybutan-2-one 4-phosphate-forming), EC 4.1.99.12
   H(+) + 1-deoxy-L-glycero-tetrulose 4-phosphate + formate ⇌ D-ribulose 5-phosphate(2-)  (intracellular)
   Genes: cg1798 or MetaCyc_GJDM_1578_MONOMER
   KEGG R07281

9. ATP:riboflavin 5'-phosphotransferase, EC 2.7.1.26
   H(+) + flavin mononucleotide + ADP ⇌ riboflavin + ATP  (intracellular)
   Genes: cg2169 or MetaCyc_GJDM_1957_MONOMER
   KEGG R00549

10. 6,7-Dimethyl-8-(1-D-ribityl)lumazine:6,7-dimethyl-8-(1-D-ribityl)lumazine 2,3-butanediyltransferase, EC 2.5.1.9
   H(+) + riboflavin + 5-amino-6-(D-ribitylamino)uracil ⇌ H(+) + 2 6,7-dimethyl-8-(1-D-ribityl)lumazine  (intracellular)
   Genes: cg1799 or MetaCyc_GJDM_1577_MONOMER or MetaCyc_GJDM_1579_MONOMER
   KEGG R00066

11. 5-amino-6-(D-ribitylamino)uracil butanedionetransferase, EC 2.5.1.78, 2.5.1.9
   H(+) + 6,7-dimethyl-8-(1-D-ribityl)lumazine + 2 H2O + phosphate ⇌ H(+) + 1-deoxy-L-glycero-tetrulose 4-phosphate + 5-amino-6-(D-ribitylamino)uracil  (intracellular)
   Genes: cg1797 or MetaCyc_GJDM_1577_MONOMER
   KEGG R04457

12. CTP:riboflavin 5'-phosphotransferase, EC 2.7.1.161
   H(+) + CDP + flavin mononucleotide ⇌ riboflavin + CTP(3-)  (intracellular)
   Genes: cg2169
   KEGG R08574

Subsystem: Riboflavin metabolism